Pathway: Peroxisome - Bacillus sp. RZ2MS9
KEGG pathway bacr04146
Organism: Bacillus sp. RZ2MS9 (Prokaryotes > Bacteria > Bacilli > Bacillus)
Derived from the reference map by orthology, which does not show that the pathway is active here.
Only part of this genome's gene assignments is listed here.
Class: Cellular Processes > Transport and catabolism

## Genes
icd (BHV55_22940): isocitrate dehydrogenase [K00031; EC 1.1.1.42]
mvaB (BHV55_12590): hydroxymethylglutaryl-CoA lyase [K01640; EC 4.1.3.4]
sodC (BHV55_24510): superoxide dismutase, Cu-Zn family [K04565; EC 1.15.1.1]
